thiazole component of thiamine diphosphate biosynthesis I in an organism or community that the file does not name
Subsystem of BL7 (wtscott31/megasphaera-mjr8396c-gem), a genome-scale metabolic model of an organism or community that the file does not name. It holds 5 reactions and 4 genes.

- H+ + Pyruvate + Glyceraldehyde3-phosphate => CO2 + 1-deoxy-D-xylulose5-phosphate in the cytosol. 1-Deoxy-D-xylulose-5-phosphate pyruvate-lyase (carboxylating) (EC 2.2.1.7), no gene assigned.
- 1-deoxy-D-xylulose5-phosphate + C-terminal Gly-NH-CH(2)-C(O)SH residue + Iminoglycine => 2 H2O + (2R,5Z)-4-methyl-5-[2-(phosphonatooxy)ethylidene]-2,5-dihydro-1,3-thiazole-2-carboxylate + C-terminal Gly-Gly residue in the cytosol. thiazole synthase (EC 2.8.1.10), encoded by APHX01000001_1_32.
- NADPH + S-Adenosyl-L-methionine + L-Tyrosine => H+ + NADP + L-Methionine + 5'-Deoxyadenosine + Iminoglycine + p-Cresol in the cytosol. 2-iminoacetate synthase (EC 4.1.99.19), encoded by APHX01000001_1_33.
- L-Cysteine + a [ThiI sulfur-carrier protein]-L-cysteine => L-Alanine + a ThiI persulfide in the cytosol. RXN-9787 (EC 2.8.1.7), encoded by APHX01000038_1_41 or APHX01000056_1_6.
- 2 Reducedferredoxin + a ThiI persulfide + Adenylated-ThiS-Proteins => AMP + 2 Oxidizedferredoxin + a [ThiI sulfur-carrier protein]-L-cysteine + C-terminal Gly-NH-CH(2)-C(O)SH residue in the cytosol. RXN-9788 (EC 2.8.1.7), encoded by APHX01000038_1_41 or APHX01000056_1_6.

Genes: APHX01000038_1_41, APHX01000056_1_6, APHX01000001_1_32, APHX01000001_1_33